Glycine, serine, alanine, and threonine metabolism in an organism or community that the file does not name
Subsystem of Photobacterium_sp_A22_bc66_testmultiplegenomes (TheMEMOLab/SalmonMicrobialGenomeAtlas_SMGA), a genome-scale metabolic model of an organism or community that the file does not name. It holds 25 reactions and 43 genes.

- ammonioacetone + H2O + O2 => Hydrogen peroxide + methylglyoxal + Ammonium in the cytosol. Aminoacetone:Oxygen Oxidoreductase (Deaminating) (Flavin-Containing) (EC 1.4.3.21, 1.4.3.4, 1.4.3.6), encoded by Photobacterium_sp._A22_bc66__testmultiplegenomes.RAST.CDS.4037.
- L-aspartate + ATP => 4-Phospho-L-aspartate + ADP in the cytosol. aspartate kinase, irreversible, encoded by (Photobacterium_sp._A22_bc66__testmultiplegenomes.RAST.CDS.4231 or Photobacterium_sp._A22_bc66__testmultiplegenomes.RAST.CDS.4230) or (Photobacterium_sp._A22_bc66__testmultiplegenomes.RAST.CDS.3443 or Photobacterium_sp._A22_bc66__testmultiplegenomes.RAST.CDS.703 or Photobacterium_sp._A22_bc66__testmultiplegenomes.RAST.CDS.931 or Photobacterium_sp._A22_bc66__testmultiplegenomes.RAST.CDS.597).
- L-Aspartate 4-semialdehyde + NADP+ + phosphate <=> 4-Phospho-L-aspartate + H+ + NADPH in the cytosol. aspartate-semialdehyde dehydrogenase (EC 1.2.1.11), encoded by Photobacterium_sp._A22_bc66__testmultiplegenomes.RAST.CDS.1302 or Photobacterium_sp._A22_bc66__testmultiplegenomes.RAST.CDS.1387.
- Choline + NAD+ => betaine aldehyde + H+ + NADH in the cytosol. choline dehydrogenase (EC 1.1.1, 1.1.1.1), encoded by (Photobacterium_sp._A22_bc66__testmultiplegenomes.RAST.CDS.5002 or Photobacterium_sp._A22_bc66__testmultiplegenomes.RAST.CDS.5001 or Photobacterium_sp._A22_bc66__testmultiplegenomes.RAST.CDS.5000) or (Photobacterium_sp._A22_bc66__testmultiplegenomes.RAST.CDS.5395 or Photobacterium_sp._A22_bc66__testmultiplegenomes.RAST.CDS.5139 or Photobacterium_sp._A22_bc66__testmultiplegenomes.RAST.CDS.1445 or Photobacterium_sp._A22_bc66__testmultiplegenomes.RAST.CDS.2926 or Photobacterium_sp._A22_bc66__testmultiplegenomes.RAST.CDS.3926).
- betaine aldehyde + H2O + NAD+ => glycine betaine + 2 H+ + NADH in the cytosol. betaine-aldehyde dehydrogenase (EC 1.2.1.8), encoded by Photobacterium_sp._A22_bc66__testmultiplegenomes.RAST.CDS.4999.
- betaine aldehyde + H2O + NADP+ => glycine betaine + 2 H+ + NADPH in the cytosol. betaine-aldehyde dehydrogenase (EC 1.2.1.8), encoded by Photobacterium_sp._A22_bc66__testmultiplegenomes.RAST.CDS.4999.
- L-homoserine + NAD+ <=> L-Aspartate 4-semialdehyde + H+ + NADH in the cytosol. homoserine dehydrogenase (NADH), encoded by Photobacterium_sp._A22_bc66__testmultiplegenomes.RAST.CDS.3443 or Photobacterium_sp._A22_bc66__testmultiplegenomes.RAST.CDS.597.
- L-homoserine + NADP+ <=> L-Aspartate 4-semialdehyde + H+ + NADPH in the cytosol. homoserine dehydrogenase (NADPH) (EC 1.1.1.3), encoded by Photobacterium_sp._A22_bc66__testmultiplegenomes.RAST.CDS.3443 or Photobacterium_sp._A22_bc66__testmultiplegenomes.RAST.CDS.597.
- ATP + L-homoserine => ADP + H+ + O-phosphonato-L-homoserine(2-) in the cytosol. homoserine kinase (EC 2.7.1.39), encoded by Photobacterium_sp._A22_bc66__testmultiplegenomes.RAST.CDS.3442.
- H2O + O-phosphonato-L-homoserine(2-) => phosphate + L-threonine in the cytosol. Threonine Synthase (EC 4.2.3.1), encoded by Photobacterium_sp._A22_bc66__testmultiplegenomes.RAST.CDS.3441.
- L-threonine => Acetaldehyde + Glycine in the cytosol. Threonine aldolase, encoded by Photobacterium_sp._A22_bc66__testmultiplegenomes.RAST.CDS.3676 or Photobacterium_sp._A22_bc66__testmultiplegenomes.RAST.CDS.3843.
- Glycine + H+ + Lipoylprotein => S-Aminomethyldihydrolipoylprotein + CO2 in the cytosol. glycine-cleavage complex (EC 1.4.4.2), encoded by Photobacterium_sp._A22_bc66__testmultiplegenomes.RAST.CDS.4022.
- S-Aminomethyldihydrolipoylprotein + 5,6,7,8-Tetrahydrofolate => Dihydrolipolprotein + 5,10-Methylenetetrahydrofolate + Ammonium in the cytosol. glycine cleavage complex (EC 2.1.2.10), encoded by (Photobacterium_sp._A22_bc66__testmultiplegenomes.RAST.CDS.887 or Photobacterium_sp._A22_bc66__testmultiplegenomes.RAST.CDS.4021) and Photobacterium_sp._A22_bc66__testmultiplegenomes.RAST.CDS.4017.
- Dihydrolipolprotein + NAD+ => H+ + Lipoylprotein + NADH in the cytosol. glycine-cleavage complex (EC 1.8.1.4), encoded by Photobacterium_sp._A22_bc66__testmultiplegenomes.RAST.CDS.610.
- L-serine + 5,6,7,8-Tetrahydrofolate <=> Glycine + H2O + 5,10-Methylenetetrahydrofolate in the cytosol. Glycine Hydroxymethyltransferase, Reversible (EC 2.1.2.1), encoded by Photobacterium_sp._A22_bc66__testmultiplegenomes.RAST.CDS.4020 or Photobacterium_sp._A22_bc66__testmultiplegenomes.RAST.CDS.3224.
- Acetyl-CoA + Glycine <=> L-2-amino-3-oxobutanoic acid + CoA in the cytosol. glycine C-acetyltransferase (EC 2.3.1.29, 2.3.1.37), encoded by Photobacterium_sp._A22_bc66__testmultiplegenomes.RAST.CDS.2058.
- NAD+ + L-threonine => L-2-amino-3-oxobutanoic acid + H+ + NADH in the cytosol. L-threonine dehydrogenase (EC 1.1.1.103), encoded by Photobacterium_sp._A22_bc66__testmultiplegenomes.RAST.CDS.2059.
- L-threonine => 2-Oxobutanoate + Ammonium in the cytosol. L-Threonine Deaminase (EC 4.3.1.19), encoded by Photobacterium_sp._A22_bc66__testmultiplegenomes.RAST.CDS.351.
- 3-Phospho-D-glycerate + NAD+ <=> 3-phosphonatooxypyruvate(3-) + H+ + NADH in the cytosol. 3-Phospho-D-glycerateNAD+ 2-oxidoreductase, encoded by Photobacterium_sp._A22_bc66__testmultiplegenomes.RAST.CDS.1995 or Photobacterium_sp._A22_bc66__testmultiplegenomes.RAST.CDS.198 or Photobacterium_sp._A22_bc66__testmultiplegenomes.RAST.CDS.879.
- 3-phosphonatooxypyruvate(3-) + L-glutamate => 2-Oxoglutarate + O-Phospho-L-serine in the cytosol. Phosphoserine Transaminase (EC 2.6.1.52), encoded by Photobacterium_sp._A22_bc66__testmultiplegenomes.RAST.CDS.1506 or Photobacterium_sp._A22_bc66__testmultiplegenomes.RAST.CDS.1505.
- H2O + O-Phospho-L-serine => phosphate + L-serine in the cytosol. Phosphoserine Phosphatase (L-Serine) (EC 3.1.3.3), encoded by Photobacterium_sp._A22_bc66__testmultiplegenomes.RAST.CDS.5082 or Photobacterium_sp._A22_bc66__testmultiplegenomes.RAST.CDS.3353 or Photobacterium_sp._A22_bc66__testmultiplegenomes.RAST.CDS.4526.
- Pyruvate + L-serine <=> L-alanine + 3-hydroxypyruvate in the cytosol. serine-pyruvate aminotransferase (EC 2.6.1.51), encoded by Photobacterium_sp._A22_bc66__testmultiplegenomes.RAST.CDS.704.
- H+ + 3-hydroxypyruvate + NADH <=> D-glycerate + NAD+ in the cytosol. glycerate dehydrogenase, encoded by Photobacterium_sp._A22_bc66__testmultiplegenomes.RAST.CDS.35.
- D-serine => Ammonium + Pyruvate in the cytosol. d_Serine deaminase (EC 4.3.1.18), encoded by Photobacterium_sp._A22_bc66__testmultiplegenomes.RAST.CDS.2724.
- L-Allo-threonine => Acetaldehyde + Glycine in the cytosol. L-allo-Threonine Aldolase, encoded by Photobacterium_sp._A22_bc66__testmultiplegenomes.RAST.CDS.3676 or Photobacterium_sp._A22_bc66__testmultiplegenomes.RAST.CDS.3843.

Genes: Photobacterium_sp._A22_bc66__testmultiplegenomes.RAST.CDS.4037, Photobacterium_sp._A22_bc66__testmultiplegenomes.RAST.CDS.1302, Photobacterium_sp._A22_bc66__testmultiplegenomes.RAST.CDS.1387, Photobacterium_sp._A22_bc66__testmultiplegenomes.RAST.CDS.4231, Photobacterium_sp._A22_bc66__testmultiplegenomes.RAST.CDS.4230, Photobacterium_sp._A22_bc66__testmultiplegenomes.RAST.CDS.3443, Photobacterium_sp._A22_bc66__testmultiplegenomes.RAST.CDS.703, Photobacterium_sp._A22_bc66__testmultiplegenomes.RAST.CDS.931, Photobacterium_sp._A22_bc66__testmultiplegenomes.RAST.CDS.597, Photobacterium_sp._A22_bc66__testmultiplegenomes.RAST.CDS.4999, Photobacterium_sp._A22_bc66__testmultiplegenomes.RAST.CDS.5002, Photobacterium_sp._A22_bc66__testmultiplegenomes.RAST.CDS.5001, Photobacterium_sp._A22_bc66__testmultiplegenomes.RAST.CDS.5000, Photobacterium_sp._A22_bc66__testmultiplegenomes.RAST.CDS.5395, Photobacterium_sp._A22_bc66__testmultiplegenomes.RAST.CDS.5139, Photobacterium_sp._A22_bc66__testmultiplegenomes.RAST.CDS.1445, Photobacterium_sp._A22_bc66__testmultiplegenomes.RAST.CDS.2926, Photobacterium_sp._A22_bc66__testmultiplegenomes.RAST.CDS.3926, Photobacterium_sp._A22_bc66__testmultiplegenomes.RAST.CDS.4022, Photobacterium_sp._A22_bc66__testmultiplegenomes.RAST.CDS.887, Photobacterium_sp._A22_bc66__testmultiplegenomes.RAST.CDS.4021, Photobacterium_sp._A22_bc66__testmultiplegenomes.RAST.CDS.4017, Photobacterium_sp._A22_bc66__testmultiplegenomes.RAST.CDS.610, Photobacterium_sp._A22_bc66__testmultiplegenomes.RAST.CDS.4020, Photobacterium_sp._A22_bc66__testmultiplegenomes.RAST.CDS.3224, Photobacterium_sp._A22_bc66__testmultiplegenomes.RAST.CDS.2058, Photobacterium_sp._A22_bc66__testmultiplegenomes.RAST.CDS.35, Photobacterium_sp._A22_bc66__testmultiplegenomes.RAST.CDS.3442, Photobacterium_sp._A22_bc66__testmultiplegenomes.RAST.CDS.1995, Photobacterium_sp._A22_bc66__testmultiplegenomes.RAST.CDS.198, Photobacterium_sp._A22_bc66__testmultiplegenomes.RAST.CDS.879, Photobacterium_sp._A22_bc66__testmultiplegenomes.RAST.CDS.1506, Photobacterium_sp._A22_bc66__testmultiplegenomes.RAST.CDS.1505, Photobacterium_sp._A22_bc66__testmultiplegenomes.RAST.CDS.5082, Photobacterium_sp._A22_bc66__testmultiplegenomes.RAST.CDS.3353, Photobacterium_sp._A22_bc66__testmultiplegenomes.RAST.CDS.4526, Photobacterium_sp._A22_bc66__testmultiplegenomes.RAST.CDS.2724, Photobacterium_sp._A22_bc66__testmultiplegenomes.RAST.CDS.704, Photobacterium_sp._A22_bc66__testmultiplegenomes.RAST.CDS.3676, Photobacterium_sp._A22_bc66__testmultiplegenomes.RAST.CDS.3843, Photobacterium_sp._A22_bc66__testmultiplegenomes.RAST.CDS.2059, Photobacterium_sp._A22_bc66__testmultiplegenomes.RAST.CDS.351, Photobacterium_sp._A22_bc66__testmultiplegenomes.RAST.CDS.3441